One subsystem of bin_38 (hariszaf/microbetag), a genome-scale metabolic model of an organism or community that the file does not name: 5 reactions and 5 genes.
The model file names no subsystems; reactions are grouped by the subsystem or pathway that their identifiers have in BiGG, VMH, KEGG or MetaCyc, so a group may be only a fragment of its pathway.

1. Lacaldehyde reductase (R-propane-1,2-diol forming), EC 1.1.1.77
   H+ + D-Lactaldehyde + NADH <-> (R)-Propane-1,2-diol + NAD+  (cytosol)

2. Methylglyoxal synthase, EC 4.2.3.3
   Dihydroxyacetone phosphate -> Methylglyoxal + Phosphate  (cytosol)
   Genes: none (spontaneous)

3. Aldose reductase (methylglyoxal), EC 1.1.1.-
   H+ + Methylglyoxal + NADPH -> Acetol cytosol + NADP+  (cytosol)
   Genes: bin_38_peg_1283 or bin_38_peg_2839

4. Lactoylglutathione lyase, EC 4.4.1.5
   Reduced glutathione + Methylglyoxal -> (R)-S-Lactoylglutathione  (cytosol)
   Genes: bin_38_peg_1691 or bin_38_peg_2532

5. Hydroxyacylglutathione hydrolase, EC 3.1.2.6
   H2O + (R)-S-Lactoylglutathione -> Reduced glutathione + H+ + D-Lactate  (cytosol)
   Genes: bin_38_peg_2001

Subsystem: Methylglyoxal Metabolism